SRR9205872.asm1 (Gibbons-Lab/2021_microbiome_course_data): Glyoxylate and dicarboxylate metabolism
Organism: an organism or community that the file does not name
4 reactions and 6 genes.
The model file names no subsystems; reactions are grouped by the subsystem or pathway that their identifiers have in BiGG, VMH, KEGG or MetaCyc, so a group may be only a fragment of its pathway.

- 4 Hydroxy 2 oxoglutarate <-> Glyoxylate + Pyruvate in the cytosol. 2-dehydro-3-deoxy-phosphogluconate aldolase (EC 4.1.3.16, 4.1.3.42), encoded by k141_202_9 and k141_982_25.
- Glyoxylate + H2O + NAD+ -> 2 H+ + NADH + Oxalate in the cytosol. Glyoxylate oxidase, encoded by k141_1839_24.
- Glycolate + O2 -> Glyoxylate + Hydrogen peroxide in the cytosol. Glycolate oxidase (EC 1.1.3.15), encoded by k141_2296_2.
- (R)-3-Hydroxybutyryl-CoA <-> Crotonoyl-CoA + H2O in the cytosol. (3R)-3-Hydroxybutanoyl-CoA hydro-lyase (EC 4.2.1.55), encoded by k141_198_84 or k141_343_47.